# Metabolic pathways - Mesorhizobium sp. 8 (part 2 of 7)
KEGG pathway mesr01100
Organism: Mesorhizobium sp. 8 (Prokaryotes > Bacteria > Alphaproteobacteria > Mesorhizobium)
The steps and any description are KEGG's general ones. This genome's genes are matched to them by orthology.
Only part of this genome's gene assignments is listed here.

Ornithine biosynthesis, glutamate => ornithine (module M00028, complete in this genome)
(4) N-Acetyl-L-glutamate 5-semialdehyde <=> N-Acetylornithine. N-Acetylornithine + 2-Oxoglutarate <=> N-Acetyl-L-glutamate 5-semialdehyde + L-Glutamate (R02283, EC 2.6.1.11). Catalysed by acetylornithine/N-succinyldiaminopimelate aminotransferase: FGU64_18390.
(5) N-Acetylornithine <=> L-Ornithine. N-Acetylornithine + H2O <=> Acetate + L-Ornithine (R00669, EC 3.5.1.16). Catalysed by acetylornithine deacetylase: argE (FGU64_14495), FGU64_19735. Alternatively: N-Acetylornithine + L-Glutamate <=> L-Ornithine + N-Acetyl-L-glutamate (R02282, EC 2.3.1.35). Catalysed by glutamate N-acetyltransferase / amino-acid N-acetyltransferase: argJ.

Pyrimidine degradation, uracil => beta-alanine, thymine => 3-aminoisobutanoate (module M00046, complete in this genome)
(1) Uracil <=> 5,6-Dihydrouracil. 5,6-Dihydrouracil + NAD+ <=> Uracil + NADH + H+ (R00977, EC 1.3.1.1). Catalysed by dihydropyrimidine dehydrogenase (NAD+) subunit PreA: preA (FGU64_06530).
(2) 5,6-Dihydrouracil <=> 3-Ureidopropionate. 5,6-Dihydrouracil + H2O <=> 3-Ureidopropionate (R02269, EC 3.5.2.2). Catalysed by dihydropyrimidinase: hydA (FGU64_06495).
(3) 3-Ureidopropionate <=> beta-Alanine. 3-Ureidopropionate + H2O <=> beta-Alanine + CO2 + Ammonia (R00905, EC 3.5.1.6). Catalysed by beta-ureidopropionase / N-carbamoyl-L-amino-acid hydrolase: FGU64_19525.
(4) New starting compound: Thymine <=> (R)-5,6-Dihydrothymine. (R)-5,6-Dihydrothymine + NAD+ <=> Thymine + NADH + H+ (R11026, EC 1.3.1.1). Catalysed by dihydropyrimidine dehydrogenase (NAD+) subunit PreA: preA.
(5) (R)-5,6-Dihydrothymine <=> (R)-3-Ureidoisobutyrate. (R)-5,6-Dihydrothymine + H2O <=> (R)-3-Ureidoisobutyrate (R03055, EC 3.5.2.2). Catalysed by dihydropyrimidinase: hydA.
(6) (R)-3-Ureidoisobutyrate <=> (R)-3-Amino-2-methylpropanoate. (R)-3-Ureidoisobutyrate + H2O <=> (R)-3-Amino-2-methylpropanoate + CO2 + Ammonia (R04666, EC 3.5.1.6). Catalysed by beta-ureidopropionase / N-carbamoyl-L-amino-acid hydrolase: FGU64_19525.

De novo purine biosynthesis, PRPP + glutamine => IMP (module M00048, complete in this genome)
(1) 5-Phospho-alpha-D-ribose 1-diphosphate + L-Glutamine <=> 5-Phosphoribosylamine. Reaction R01072.
(2) 5-Phosphoribosylamine <=> 5'-Phosphoribosylglycinamide. ATP + 5-Phosphoribosylamine + Glycine <=> ADP + Orthophosphate + 5'-Phosphoribosylglycinamide (R04144, EC 6.3.4.13). Catalysed by phosphoribosylamine---glycine ligase: purD (FGU64_22180).
(3) 5'-Phosphoribosylglycinamide <=> 5'-Phosphoribosyl-N-formylglycinamide. Reaction R04325 or R06974.
(4) 5'-Phosphoribosyl-N-formylglycinamide <=> 2-(Formamido)-N1-(5'-phosphoribosyl)acetamidine. ATP + 5'-Phosphoribosyl-N-formylglycinamide + L-Glutamine + H2O <=> ADP + Orthophosphate + 2-(Formamido)-N1-(5'-phosphoribosyl)acetamidine + L-Glutamate (R04463, EC 6.3.5.3). Catalysed by phosphoribosylformylglycinamidine synthase subunit PurS: purS (FGU64_00820); phosphoribosylformylglycinamidine synthase subunit PurQ / glutaminase: purQ (FGU64_00810); phosphoribosylformylglycinamidine synthase subunit PurL: purL (FGU64_00790).
(5) 2-(Formamido)-N1-(5'-phosphoribosyl)acetamidine <=> Aminoimidazole ribotide. ATP + 2-(Formamido)-N1-(5'-phosphoribosyl)acetamidine <=> ADP + Orthophosphate + Aminoimidazole ribotide (R04208, EC 6.3.3.1). Catalysed by phosphoribosylformylglycinamidine cyclo-ligase: FGU64_02570.
(6) Aminoimidazole ribotide <=> 5-Carboxyamino-1-(5-phospho-D-ribosyl)imidazole. Reaction R07404.
(7) 5-Carboxyamino-1-(5-phospho-D-ribosyl)imidazole <=> 1-(5-Phospho-D-ribosyl)-5-amino-4-imidazolecarboxylate (R07405, EC 5.4.99.18). Catalysed by 5-(carboxyamino)imidazole ribonucleotide mutase: purE (FGU64_13025).
(8) 1-(5-Phospho-D-ribosyl)-5-amino-4-imidazolecarboxylate <=> 1-(5'-Phosphoribosyl)-5-amino-4-(N-succinocarboxamide)-imidazole. Reaction R04591.
(9) 1-(5'-Phosphoribosyl)-5-amino-4-(N-succinocarboxamide)-imidazole <=> 1-(5'-Phosphoribosyl)-5-amino-4-imidazolecarboxamide. Reaction R04559.
(10) 1-(5'-Phosphoribosyl)-5-amino-4-imidazolecarboxamide <=> 1-(5'-Phosphoribosyl)-5-formamido-4-imidazolecarboxamide. 10-Formyltetrahydrofolate + 1-(5'-Phosphoribosyl)-5-amino-4-imidazolecarboxamide <=> Tetrahydrofolate + 1-(5'-Phosphoribosyl)-5-formamido-4-imidazolecarboxamide (R04560, EC 2.1.2.3). Catalysed by phosphoribosylaminoimidazolecarboxamide formyltransferase / IMP cyclohydrolase: purH (FGU64_13865).
(11) 1-(5'-Phosphoribosyl)-5-formamido-4-imidazolecarboxamide <=> IMP. IMP + H2O <=> 1-(5'-Phosphoribosyl)-5-formamido-4-imidazolecarboxamide (R01127, EC 3.5.4.10). Catalysed by phosphoribosylaminoimidazolecarboxamide formyltransferase / IMP cyclohydrolase: purH.

Glyoxylate cycle (module M00012, complete in this genome)
(1) Acetyl-CoA + Oxaloacetate <=> Citrate. Reaction R00351 (gltA), as in step 1 of module M00009.
(2) Citrate <=> cis-Aconitate. Reaction R01325 (acnA), as in step 2 of module M00009.
(3) cis-Aconitate <=> Isocitrate. Reaction R01900 (acnA), as in step 2 of module M00009.
(4) Isocitrate <=> Glyoxylate. Isocitrate <=> Succinate + Glyoxylate (R00479, EC 4.1.3.1). Catalysed by isocitrate/methylisocitrate lyase: aceA (FGU64_16900).
(5) Acetyl-CoA + Glyoxylate <=> (S)-Malate. (S)-Malate + CoA <=> Acetyl-CoA + H2O + Glyoxylate (R00472, EC 2.3.3.9). Catalysed by malate synthase: FGU64_21790.
(6) (S)-Malate <=> Oxaloacetate. Reaction R00342 (mdh), as in step 10 of module M00009.

Threonine biosynthesis, aspartate => homoserine => threonine (module M00018, complete in this genome)
(1) L-Aspartate <=> 4-Phospho-L-aspartate. Reaction R00480 (FGU64_11660), as in step 1 of module M00016.
(2) 4-Phospho-L-aspartate <=> L-Aspartate 4-semialdehyde. Reaction R02291 (FGU64_12680), as in step 2 of module M00016.
(3) L-Aspartate 4-semialdehyde <=> L-Homoserine. L-Homoserine + NAD+ <=> L-Aspartate 4-semialdehyde + NADH + H+ (R01773, EC 1.1.1.3). Catalysed by homoserine dehydrogenase: FGU64_02140. Alternatively: L-Homoserine + NADP+ <=> L-Aspartate 4-semialdehyde + NADPH + H+ (R01775, EC 1.1.1.3). Catalysed by homoserine dehydrogenase: FGU64_02140.
(4) L-Homoserine <=> O-Phospho-L-homoserine. ATP + L-Homoserine <=> ADP + O-Phospho-L-homoserine (R01771, EC 2.7.1.39). Catalysed by homoserine kinase type II: FGU64_22360.
(5) O-Phospho-L-homoserine <=> L-Threonine. O-Phospho-L-homoserine + H2O <=> L-Threonine + Orthophosphate (R01466, EC 4.2.3.1). Catalysed by threonine synthase: FGU64_22400.

Adenine ribonucleotide degradation, AMP => Urate (module M00958, complete in this genome)
(1) AMP <=> IMP. Reaction R00181.
(2) IMP <=> Inosine. IMP + H2O <=> Inosine + Orthophosphate (R01126, EC 3.1.3.5). Catalysed by 5'/3'-nucleotidase: surE (FGU64_01055).
(3) From the substrate of step 1: AMP <=> Adenosine. AMP + H2O <=> Adenosine + Orthophosphate (R00183, EC 3.1.3.5). Catalysed by 5'/3'-nucleotidase: surE.
(4) Adenosine <=> Inosine. Adenosine + H2O <=> Inosine + Ammonia (R01560, EC 3.5.4.4). Catalysed by purine-nucleoside/S-methyl-5'-thioadenosine phosphorylase / adenosine deaminase: pgeF (FGU64_07270).
(5) Inosine <=> Hypoxanthine. Inosine + Orthophosphate <=> Hypoxanthine + alpha-D-Ribose 1-phosphate (R01863, EC 2.4.2.1). Catalysed by purine-nucleoside/S-methyl-5'-thioadenosine phosphorylase / adenosine deaminase: pgeF.
(6) Hypoxanthine <=> Xanthine. Hypoxanthine + NAD+ + H2O <=> Xanthine + NADH + H+ (R01768, EC 1.17.1.4). Catalysed by xanthine dehydrogenase YagR molybdenum-binding subunit: FGU64_19725; xanthine dehydrogenase small subunit: xdhA (FGU64_17275); xanthine dehydrogenase large subunit: xdhB (FGU64_17280); xanthine dehydrogenase YagT iron-sulfur-binding subunit: FGU64_19715.
(7) Xanthine <=> Urate. Xanthine + NAD+ + H2O <=> Urate + NADH + H+ (R02103, EC 1.17.1.4). Catalysed by xanthine dehydrogenase YagR molybdenum-binding subunit: FGU64_19725; xanthine dehydrogenase small subunit: xdhA; xanthine dehydrogenase large subunit: xdhB; xanthine dehydrogenase YagT iron-sulfur-binding subunit: FGU64_19715.

UDP-MurNAc biosynthesis, Fru-6P => UDP-MurNAc (module M00995, complete in this genome)
(1) D-Fructose 6-phosphate <=> D-Glucosamine 6-phosphate. Reaction R00768.
(2) D-Glucosamine 6-phosphate <=> alpha-D-Glucosamine 1-phosphate. Reaction R02060.
(3) alpha-D-Glucosamine 1-phosphate <=> N-Acetyl-alpha-D-glucosamine 1-phosphate. Acetyl-CoA + alpha-D-Glucosamine 1-phosphate <=> CoA + N-Acetyl-alpha-D-glucosamine 1-phosphate (R05332, EC 2.3.1.157). Catalysed by bifunctional UDP-N-acetylglucosamine pyrophosphorylase / glucosamine-1-phosphate N-acetyltransferase: glmU (FGU64_00440).
(4) N-Acetyl-alpha-D-glucosamine 1-phosphate <=> UDP-N-acetyl-alpha-D-glucosamine. UTP + N-Acetyl-alpha-D-glucosamine 1-phosphate <=> Diphosphate + UDP-N-acetyl-alpha-D-glucosamine (R00416, EC 2.7.7.23). Catalysed by bifunctional UDP-N-acetylglucosamine pyrophosphorylase / glucosamine-1-phosphate N-acetyltransferase: glmU.
(5) UDP-N-acetyl-alpha-D-glucosamine <=> UDP-N-acetyl-3-(1-carboxyvinyl)-D-glucosamine. Phosphoenolpyruvate + UDP-N-acetyl-alpha-D-glucosamine <=> UDP-N-acetyl-3-(1-carboxyvinyl)-D-glucosamine + Orthophosphate (R00660, EC 2.5.1.7). Catalysed by UDP-N-acetylglucosamine 1-carboxyvinyltransferase: murA (FGU64_18335).
(6) UDP-N-acetyl-3-(1-carboxyvinyl)-D-glucosamine <=> UDP-N-acetylmuramate. UDP-N-acetylmuramate + NAD+ <=> UDP-N-acetyl-3-(1-carboxyvinyl)-D-glucosamine + NADH + H+ (R03191, EC 1.3.1.98). Catalysed by UDP-N-acetylmuramate dehydrogenase: murB (FGU64_06260). Alternatively: UDP-N-acetylmuramate + NADP+ <=> UDP-N-acetyl-3-(1-carboxyvinyl)-D-glucosamine + NADPH + H+ (R03192, EC 1.3.1.98). Catalysed by UDP-N-acetylmuramate dehydrogenase: murB.

GDP-D-Rha4N biosynthesis, Fru-6P => GDP-D-Rha4N (module M01006, complete in this genome)
(1) D-Fructose 6-phosphate <=> D-Mannose 6-phosphate. D-Mannose 6-phosphate <=> D-Fructose 6-phosphate (R00772, EC 5.3.1.8). Catalysed by mannose-1-phosphate guanylyltransferase / mannose-6-phosphate isomerase: FGU64_22510.
(2) D-Mannose 6-phosphate <=> D-Mannose 1-phosphate (R01818, EC 5.4.2.8). Catalysed by phosphomannomutase / phosphoglucomutase: FGU64_15025, FGU64_22515.
(3) D-Mannose 1-phosphate <=> GDP-mannose. GTP + D-Mannose 1-phosphate <=> Diphosphate + GDP-mannose (R00885, EC 2.7.7.13). Catalysed by mannose-1-phosphate guanylyltransferase / mannose-6-phosphate isomerase: FGU64_22510.
(4) GDP-mannose <=> GDP-4-dehydro-6-deoxy-D-mannose. GDP-mannose <=> GDP-4-dehydro-6-deoxy-D-mannose + H2O (R00888, EC 4.2.1.47). Catalysed by GDPmannose 4,6-dehydratase: gmd (FGU64_22485).
(5) GDP-4-dehydro-6-deoxy-D-mannose <=> GDP-4-amino-4,6-dideoxy-alpha-D-mannose. GDP-4-amino-4,6-dideoxy-alpha-D-mannose + 2-Oxoglutarate <=> GDP-4-dehydro-6-deoxy-D-mannose + L-Glutamate (R10460, EC 2.6.1.102). Catalysed by perosamine synthetase: FGU64_22500.

Assimilatory sulfate reduction, sulfate => H2S (module M00176, complete in this genome)
(1) Sulfate <=> Adenylyl sulfate. ATP + Sulfate <=> Diphosphate + Adenylyl sulfate (R00529, EC 2.7.7.4). Catalysed by bifunctional enzyme CysN/CysC: cysN (FGU64_22625); sulfate adenylyltransferase subunit 2: cysD (FGU64_22620).
(2) Adenylyl sulfate <=> 3'-Phosphoadenylyl sulfate. ATP + Adenylyl sulfate <=> ADP + 3'-Phosphoadenylyl sulfate (R00509, EC 2.7.1.25). Catalysed by bifunctional enzyme CysN/CysC: cysN.
(3) 3'-Phosphoadenylyl sulfate <=> Sulfite. Thioredoxin + 3'-Phosphoadenylyl sulfate <=> Thioredoxin disulfide + Sulfite + Adenosine 3',5'-bisphosphate (R02021, EC 1.8.4.8). Catalysed by phosphoadenosine phosphosulfate reductase: FGU64_11070.
(4) Sulfite <=> Hydrogen sulfide. Hydrogen sulfide + 3 NADP+ + 3 H2O <=> Sulfite + 3 NADPH + 3 H+ (R00858, EC 1.8.1.2). Catalysed by sulfite reductase (NADPH) flavoprotein alpha-component: FGU64_11395; sulfite reductase (NADPH) hemoprotein beta-component: FGU64_11390.

UDP-Glc biosynthesis, Glc => UDP-Glc (module M00549, complete in this genome)
(1) alpha-D-Glucose <=> alpha-D-Glucose 6-phosphate. Reaction R01786 (FGU64_16410), as in step 1 of module M00001. Alternatively: Reaction R02189 (FGU64_14785), as in step 1 of module M00001.
(2) alpha-D-Glucose 6-phosphate <=> D-Glucose 1-phosphate. D-Glucose 1-phosphate <=> alpha-D-Glucose 6-phosphate (R00959, EC 5.4.2.2). Catalysed by phosphoglucomutase: FGU64_22670; phosphomannomutase / phosphoglucomutase: FGU64_15025, FGU64_22515.
(3) D-Glucose 1-phosphate <=> UDP-glucose. UTP + D-Glucose 1-phosphate <=> Diphosphate + UDP-glucose (R00289, EC 2.7.7.9). Catalysed by UTP--glucose-1-phosphate uridylyltransferase: galU (FGU64_09210), FGU64_10765.

Glycine cleavage system (module M00621, complete in this genome)
(1) Glycine + Lipoylprotein <=> [Protein]-S8-aminomethyldihydrolipoyllysine + CO2 (R03425, EC 1.4.4.2). Catalysed by glycine cleavage system P protein (glycine dehydrogenase): gcvP (FGU64_02245).
(2) [Protein]-S8-aminomethyldihydrolipoyllysine + Tetrahydrofolate <=> Dihydrolipoylprotein + 5,10-Methylenetetrahydrofolate + Ammonia (R04125, EC 2.1.2.10). Catalysed by glycine cleavage system T protein (aminomethyltransferase): gcvT (FGU64_02255), FGU64_12595.
(3) Dihydrolipoylprotein <=> Lipoylprotein. Dihydrolipoylprotein + NAD+ <=> Lipoylprotein + NADH + H+ (R03815, EC 1.8.1.4). Catalysed by dihydrolipoyl dehydrogenase: lpdA, FGU64_13980.
(4) From the substrate of step 2: Glycine + Tetrahydrofolate <=> Ammonia + 5,10-Methylenetetrahydrofolate. Glycine + Tetrahydrofolate + NAD+ <=> 5,10-Methylenetetrahydrofolate + Ammonia + CO2 + NADH + H+ (R01221, EC 1.4.1.27). Catalysed by glycine cleavage system P protein (glycine dehydrogenase): gcvP; dihydrolipoyl dehydrogenase: lpdA, FGU64_13980; glycine cleavage system T protein (aminomethyltransferase): gcvT, FGU64_12595; glycine cleavage system H protein: gcvH (FGU64_02250).

Leucine biosynthesis, 2-oxoisovalerate => 2-oxoisocaproate (module M00432, complete in this genome)
(1) 3-Methyl-2-oxobutanoic acid + Acetyl-CoA <=> alpha-Isopropylmalate. alpha-Isopropylmalate + CoA <=> Acetyl-CoA + 3-Methyl-2-oxobutanoic acid + H2O (R01213, EC 2.3.3.13). Catalysed by 2-isopropylmalate synthase: FGU64_00250, leuA (FGU64_07645).
(2) alpha-Isopropylmalate => (2R,3S)-3-Isopropylmalate. alpha-Isopropylmalate <=> 2-Isopropylmaleate + H2O (R03968, EC 4.2.1.33). Catalysed by 3-isopropylmalate/(R)-2-methylmalate dehydratase large subunit: leuC (FGU64_13905); 3-isopropylmalate/(R)-2-methylmalate dehydratase small subunit: leuD (FGU64_14195). Then: (2R,3S)-3-Isopropylmalate <=> 2-Isopropylmaleate + H2O (R04001, EC 4.2.1.33). Catalysed by 3-isopropylmalate/(R)-2-methylmalate dehydratase large subunit: leuC; 3-isopropylmalate/(R)-2-methylmalate dehydratase small subunit: leuD.
(3) (2R,3S)-3-Isopropylmalate <=> 4-Methyl-2-oxopentanoate. (2R,3S)-3-Isopropylmalate + NAD+ <=> (2S)-2-Isopropyl-3-oxosuccinate + NADH + H+ (R04426, EC 1.1.1.85). Catalysed by 3-isopropylmalate dehydrogenase: leuB (FGU64_12695). Then: 4-Methyl-2-oxopentanoate + CO2 <=> (2S)-2-Isopropyl-3-oxosuccinate (R01652). Non-enzymatic.

Glycogen biosynthesis, glucose-1P => glycogen/starch (module M00854, complete in this genome)
(1) D-Glucose 1-phosphate <=> UDP-glucose. Reaction R00289 (galU, FGU64_10765), as in step 3 of module M00549.
(2) UDP-glucose <=> Amylose. Reaction R00292.
(3) From the substrate of step 1: D-Glucose 1-phosphate <=> ADP-glucose. ATP + D-Glucose 1-phosphate <=> Diphosphate + ADP-glucose (R00948, EC 2.7.7.27). Catalysed by glucose-1-phosphate adenylyltransferase: glgC (FGU64_22660).
(4) ADP-glucose <=> Amylose. ADP-glucose + Amylose <=> ADP + Amylose (R02421, EC 2.4.1.21). Catalysed by starch synthase: glgA (FGU64_22665).
(5) Amylose <=> Starch (R02110, EC 2.4.1.18). Catalysed by 1,4-alpha-glucan branching enzyme: glgB (FGU64_22655).

Lipoic acid biosynthesis, plants and bacteria, octanoyl-ACP => dihydrolipoyl-E2/H (module M00881, complete in this genome)
(1) Octanoyl-[acp] <=> [Lipoyl-carrier protein E2]-N6-octanoyl-L-lysine. Octanoyl-[acp] + Lipoyl-carrier protein E2 <=> [Lipoyl-carrier protein E2]-N6-octanoyl-L-lysine + Acyl-carrier protein (R12427, EC 2.3.1.181). Catalysed by lipoyl(octanoyl) transferase: lipB (FGU64_05550).
(2) [Lipoyl-carrier protein E2]-N6-octanoyl-L-lysine <=> Enzyme N6-(dihydrolipoyl)lysine. [Lipoyl-carrier protein E2]-N6-octanoyl-L-lysine + [Fe-S] cluster scaffold protein carrying a [4Fe-4S]2+ cluster + 2 S-Adenosyl-L-methionine + 2 Reduced [2Fe-2S] ferredoxin + 8 H+ <=> Enzyme N6-(dihydrolipoyl)lysine + [Fe-S] cluster scaffold protein + 2 Hydrogen sulfide + 4 Fe2+ + 2 L-Methionine + 2 5'-Deoxyadenosine + 2 Oxidized [2Fe-2S] ferredoxin (R12423, EC 2.8.1.8). Catalysed by lipoyl synthase: lipA (FGU64_03720).
(3) From the substrate of step 1: Octanoyl-[acp] <=> [Glycine cleavage system H]-N6-octanoyl-L-lysine. Octanoyl-[acp] + Glycine cleavage system H <=> [Glycine cleavage system H]-N6-octanoyl-L-lysine + Acyl-carrier protein (R12428, EC 2.3.1.181). Catalysed by lipoyl(octanoyl) transferase: lipB.
(4) [Glycine cleavage system H]-N6-octanoyl-L-lysine <=> Dihydrolipoylprotein. [Glycine cleavage system H]-N6-octanoyl-L-lysine + [Fe-S] cluster scaffold protein carrying a [4Fe-4S]2+ cluster + 2 S-Adenosyl-L-methionine + 2 Reduced [2Fe-2S] ferredoxin + 8 H+ <=> Dihydrolipoylprotein + [Fe-S] cluster scaffold protein + 2 Hydrogen sulfide + 4 Fe2+ + 2 L-Methionine + 2 5'-Deoxyadenosine + 2 Oxidized [2Fe-2S] ferredoxin (R12424, EC 2.8.1.8). Catalysed by lipoyl synthase: lipA.

Ectoine degradation, ectoine => aspartate (module M00919, complete in this genome)
(1) Ectoine <=> N(alpha)-Acetyl-L-2,4-diaminobutyrate. Ectoine + H2O <=> N(alpha)-Acetyl-L-2,4-diaminobutyrate (R09800, EC 3.5.4.44). Catalysed by ectoine hydrolase: doeA (FGU64_08280).
(2) N(alpha)-Acetyl-L-2,4-diaminobutyrate <=> L-2,4-Diaminobutanoate. N(alpha)-Acetyl-L-2,4-diaminobutyrate + H2O <=> L-2,4-Diaminobutanoate + Acetate (R09801, EC 3.5.1.125). Catalysed by N2-acetyl-L-2,4-diaminobutanoate deacetylase: doeB (FGU64_08285).
(3) L-2,4-Diaminobutanoate <=> L-Aspartate 4-semialdehyde. L-Glutamate + L-Aspartate 4-semialdehyde <=> 2-Oxoglutarate + L-2,4-Diaminobutanoate (R06977, EC 2.6.1.76). Catalysed by L-2,4-diaminobutyrate transaminase: FGU64_08225.
(4) L-Aspartate 4-semialdehyde <=> L-Aspartate. L-Aspartate 4-semialdehyde + NAD+ + H2O <=> L-Aspartate + NADH + H+ (R09805, EC 1.2.1.-). Catalysed by aspartate-semialdehyde dehydrogenase: FGU64_08230.

Serine biosynthesis, glycerate-3P => serine (module M00020, complete in this genome)
(1) 3-Phospho-D-glycerate <=> 3-Phosphonooxypyruvate. 3-Phospho-D-glycerate + NAD+ <=> 3-Phosphonooxypyruvate + NADH + H+ (R01513, EC 1.1.1.95). Catalysed by D-3-phosphoglycerate dehydrogenase / 2-oxoglutarate reductase: FGU64_08310, FGU64_09755, FGU64_11225, FGU64_12135, FGU64_19805.
(2) 3-Phosphonooxypyruvate <=> O-Phospho-L-serine. O-Phospho-L-serine + 2-Oxoglutarate <=> 3-Phosphonooxypyruvate + L-Glutamate (R04173, EC 2.6.1.52). Catalysed by phosphoserine aminotransferase: FGU64_12130.
(3) O-Phospho-L-serine <=> L-Serine. O-Phospho-L-serine + H2O <=> L-Serine + Orthophosphate (R00582, EC 3.1.3.3). Catalysed by phosphoserine phosphatase: serB (FGU64_05915).

Tryptophan biosynthesis, chorismate => tryptophan (module M00023, complete in this genome)
(1) Chorismate <=> Anthranilate. Reaction R00985 or R00986.
(2) Anthranilate <=> N-(5-Phospho-D-ribosyl)anthranilate. N-(5-Phospho-D-ribosyl)anthranilate + Diphosphate <=> Anthranilate + 5-Phospho-alpha-D-ribose 1-diphosphate (R01073, EC 2.4.2.18). Catalysed by anthranilate phosphoribosyltransferase: trpD (FGU64_03820).
(3) N-(5-Phospho-D-ribosyl)anthranilate <=> 1-(2-Carboxyphenylamino)-1-deoxy-D-ribulose 5-phosphate. Reaction R03509.
(4) 1-(2-Carboxyphenylamino)-1-deoxy-D-ribulose 5-phosphate <=> Indoleglycerol phosphate. 1-(2-Carboxyphenylamino)-1-deoxy-D-ribulose 5-phosphate <=> Indoleglycerol phosphate + CO2 + H2O (R03508, EC 4.1.1.48). Catalysed by indole-3-glycerol phosphate synthase: trpC (FGU64_03825).
(5) Indoleglycerol phosphate <=> L-Tryptophan. L-Serine + Indoleglycerol phosphate <=> L-Tryptophan + D-Glyceraldehyde 3-phosphate + H2O (R02722, EC 4.2.1.20). Catalysed by tryptophan synthase alpha chain: FGU64_15960; tryptophan synthase beta chain: trpB (FGU64_15955).

Histidine degradation, histidine => N-formiminoglutamate => glutamate (module M00045, complete in this genome)
(1) L-Histidine <=> Urocanate. L-Histidine <=> Urocanate + Ammonia (R01168, EC 4.3.1.3). Catalysed by histidine ammonia-lyase: hutH (FGU64_17925).
(2) Urocanate <=> 4-Imidazolone-5-propanoate. Reaction R02914.
(3) 4-Imidazolone-5-propanoate <=> N-Formimino-L-glutamate. Reaction R02288.
(4) N-Formimino-L-glutamate <=> N-Formyl-L-glutamate. N-Formimino-L-glutamate + H2O <=> N-Formyl-L-glutamate + Ammonia (R02286, EC 3.5.3.13). Catalysed by formimidoylglutamate deiminase: FGU64_17915.
(5) N-Formyl-L-glutamate <=> L-Glutamate. N-Formyl-L-glutamate + H2O <=> Formate + L-Glutamate (R00525, EC 3.5.1.68). Catalysed by N-formylglutamate deformylase: hutG (FGU64_17930).

Coenzyme A biosynthesis, pantothenate => CoA (module M00120, complete in this genome)
(1) Pantothenate <=> D-4'-Phosphopantothenate. Reaction R03018.
(2) D-4'-Phosphopantothenate <=> (R)-4'-Phosphopantothenoyl-L-cysteine. CTP + D-4'-Phosphopantothenate + L-Cysteine <=> CMP + Diphosphate + (R)-4'-Phosphopantothenoyl-L-cysteine (R04231, EC 6.3.2.5). Catalysed by phosphopantothenoylcysteine decarboxylase / phosphopantothenate---cysteine ligase: coaBC (FGU64_09495).
(3) (R)-4'-Phosphopantothenoyl-L-cysteine <=> Pantetheine 4'-phosphate. (R)-4'-Phosphopantothenoyl-L-cysteine <=> Pantetheine 4'-phosphate + CO2 (R03269, EC 4.1.1.36). Catalysed by phosphopantothenoylcysteine decarboxylase / phosphopantothenate---cysteine ligase: coaBC.
(4) Pantetheine 4'-phosphate <=> Dephospho-CoA. ATP + Pantetheine 4'-phosphate <=> Diphosphate + Dephospho-CoA (R03035, EC 2.7.7.3). Catalysed by pantetheine-phosphate adenylyltransferase: coaD (FGU64_03525).
(5) Dephospho-CoA <=> CoA. Reaction R00130.

Propanoyl-CoA metabolism, propanoyl-CoA => succinyl-CoA (module M00741, complete in this genome)
(1) Propanoyl-CoA <=> (S)-Methylmalonyl-CoA. ATP + Propanoyl-CoA + HCO3- <=> ADP + Orthophosphate + (S)-Methylmalonyl-CoA (R01859, EC 6.4.1.3). Catalysed by propionyl-CoA carboxylase alpha subunit: FGU64_02295; propionyl-CoA carboxylase beta subunit: FGU64_03295; acetyl-CoA/propionyl-CoA/long-chain acyl-CoA carboxylase, biotin carboxylase, biotin carboxyl carrier protein: FGU64_19980.
(2) (S)-Methylmalonyl-CoA <=> (R)-Methylmalonyl-CoA. (R)-Methylmalonyl-CoA <=> (S)-Methylmalonyl-CoA (R02765, EC 5.1.99.1). Catalysed by methylmalonyl-CoA/ethylmalonyl-CoA epimerase: mce (FGU64_05575).
(3) (R)-Methylmalonyl-CoA <=> Succinyl-CoA (R00833, EC 5.4.99.2). Catalysed by methylmalonyl-CoA mutase: scpA (FGU64_22810); methylmalonyl-CoA mutase, N-terminal domain: FGU64_18110; methylmalonyl-CoA mutase, C-terminal domain: FGU64_18115.

Betaine biosynthesis, choline => betaine (module M00555, complete in this genome)
(1) Choline <=> Betaine aldehyde. Choline + Acceptor <=> Betaine aldehyde + Reduced acceptor (R01025, EC 1.1.99.1). Catalysed by choline dehydrogenase: betA (FGU64_22760).
(2) Betaine aldehyde <=> Betaine. Betaine aldehyde + NAD+ + H2O <=> Betaine + NADH + 2 H+ (R02565, EC 1.2.1.8). Catalysed by betaine-aldehyde dehydrogenase: betB (FGU64_22755). Alternatively: Betaine aldehyde + NADP+ + H2O <=> Betaine + NADPH + 2 H+ (R02566, EC 1.2.1.8). Catalysed by betaine-aldehyde dehydrogenase: betB.

Cysteine biosynthesis, serine => cysteine (module M00021, complete in this genome)
(1) L-Serine <=> O-Acetyl-L-serine. L-Serine + Acetyl-CoA <=> O-Acetyl-L-serine + CoA (R00586, EC 2.3.1.30). Catalysed by serine O-acetyltransferase: cysE (FGU64_01760).
(2) O-Acetyl-L-serine + Hydrogen sulfide <=> L-Cysteine. O-Acetyl-L-serine + Hydrogen sulfide <=> L-Cysteine + Acetate (R00897, EC 2.5.1.47). Catalysed by cysteine synthase: FGU64_01250, FGU64_03310, cysK (FGU64_17685), FGU64_20835.

Glutathione biosynthesis, glutamate => glutathione (module M00118, complete in this genome)
(1) L-Glutamate <=> gamma-L-Glutamyl-L-cysteine. ATP + L-Glutamate + L-Cysteine <=> ADP + Orthophosphate + gamma-L-Glutamyl-L-cysteine (R00894, EC 6.3.2.2). Catalysed by glutamate---cysteine ligase: FGU64_20680.
(2) gamma-L-Glutamyl-L-cysteine <=> Glutathione. ATP + gamma-L-Glutamyl-L-cysteine + Glycine <=> ADP + Orthophosphate + Glutathione (R00497, EC 6.3.2.3). Catalysed by glutathione synthase: gshB (FGU64_16315).

CAM (Crassulacean acid metabolism), light (module M00169, complete in this genome)
(1) (S)-Malate <=> Pyruvate + CO2. (S)-Malate + NADP+ <=> Pyruvate + CO2 + NADPH + H+ (R00216, EC 1.1.1.40). Catalysed by malate dehydrogenase (oxaloacetate-decarboxylating)(NADP+): FGU64_04065, FGU64_16455.
(2) Pyruvate <=> Phosphoenolpyruvate. ATP + Pyruvate + Orthophosphate <=> AMP + Phosphoenolpyruvate + Diphosphate (R00206, EC 2.7.9.1). Catalysed by pyruvate, orthophosphate dikinase: FGU64_22585.

Proline degradation, proline => glutamate (module M00970, complete in this genome)
(1) L-Proline <=> (S)-1-Pyrroline-5-carboxylate. L-Proline + Quinone <=> (S)-1-Pyrroline-5-carboxylate + Hydroquinone (R01253, EC 1.5.5.2). Catalysed by RHH-type transcriptional regulator, proline utilization regulon repressor / proline dehydrogenase / delta 1-pyrroline-5-carboxylate dehydrogenase: putA (FGU64_05030).
(2) (S)-1-Pyrroline-5-carboxylate <=> L-Glutamate 5-semialdehyde. L-Glutamate 5-semialdehyde <=> (S)-1-Pyrroline-5-carboxylate + H2O (R03314). Non-enzymatic.
(3) L-Glutamate 5-semialdehyde <=> L-Glutamate. L-Glutamate 5-semialdehyde + NADP+ + H2O <=> L-Glutamate + NADPH + H+ (R13148, EC 1.2.1.88). Catalysed by RHH-type transcriptional regulator, proline utilization regulon repressor / proline dehydrogenase / delta 1-pyrroline-5-carboxylate dehydrogenase: putA.

UDP-Galf biosynthesis, UDP-Glc => UDP-Galf (module M01004, complete in this genome)
(1) UDP-glucose <=> UDP-alpha-D-galactose (R00291, EC 5.1.3.2). Catalysed by UDP-glucose 4-epimerase: galE (FGU64_20195).
(2) UDP-alpha-D-galactose <=> UDP-alpha-D-galactofuranose (R00505, EC 5.4.99.9). Catalysed by UDP-galactopyranose mutase: glf (FGU64_21330).

beta-Oxidation (module M00087, partly present)
(1) Palmitoyl-CoA <=> trans-Hexadec-2-enoyl-CoA. Palmitoyl-CoA + FAD <=> trans-Hexadec-2-enoyl-CoA + FADH2 (R01279, EC 1.3.8.7). Catalysed by acyl-CoA dehydrogenase: FGU64_17210, FGU64_18605.
(2) trans-Hexadec-2-enoyl-CoA <=> (S)-3-Hydroxyhexadecanoyl-CoA. (S)-3-Hydroxyhexadecanoyl-CoA <=> trans-Hexadec-2-enoyl-CoA + H2O (R04738, EC 4.2.1.17). Catalysed by enoyl-CoA hydratase: FGU64_21990; 3-hydroxyacyl-CoA dehydrogenase / enoyl-CoA hydratase / 3-hydroxybutyryl-CoA epimerase: FGU64_20630.
(3) (S)-3-Hydroxyhexadecanoyl-CoA <=> 3-Oxopalmitoyl-CoA. (S)-3-Hydroxyhexadecanoyl-CoA + NAD+ <=> 3-Oxopalmitoyl-CoA + NADH + H+ (R04737, EC 1.1.1.35). Catalysed by 3-hydroxyacyl-CoA dehydrogenase / enoyl-CoA hydratase / 3-hydroxybutyryl-CoA epimerase: FGU64_20630.
(4) 3-Oxopalmitoyl-CoA <=> Tetradecanoyl-CoA + Acetyl-CoA. Reaction R03991.
(5) Tetradecanoyl-CoA <=> trans-Tetradec-2-enoyl-CoA. Tetradecanoyl-CoA + FAD <=> trans-Tetradec-2-enoyl-CoA + FADH2 (R03990, EC 1.3.8.7). Catalysed by acyl-CoA dehydrogenase: FGU64_17210, FGU64_18605.
(6) trans-Tetradec-2-enoyl-CoA <=> (S)-3-Hydroxytetradecanoyl-CoA. (S)-3-Hydroxytetradecanoyl-CoA <=> trans-Tetradec-2-enoyl-CoA + H2O (R04740, EC 4.2.1.17). Catalysed by enoyl-CoA hydratase: FGU64_21990; 3-hydroxyacyl-CoA dehydrogenase / enoyl-CoA hydratase / 3-hydroxybutyryl-CoA epimerase: FGU64_20630.
(7) (S)-3-Hydroxytetradecanoyl-CoA <=> 3-Oxotetradecanoyl-CoA. (S)-3-Hydroxytetradecanoyl-CoA + NAD+ <=> 3-Oxotetradecanoyl-CoA + NADH (R04739, EC 1.1.1.35). Catalysed by 3-hydroxyacyl-CoA dehydrogenase / enoyl-CoA hydratase / 3-hydroxybutyryl-CoA epimerase: FGU64_20630.
(8) 3-Oxotetradecanoyl-CoA <=> Lauroyl-CoA + Acetyl-CoA. Reaction R03858.
(9) Lauroyl-CoA <=> 2-trans-Dodecenoyl-CoA. Lauroyl-CoA + FAD <=> 2-trans-Dodecenoyl-CoA + FADH2 (R03857, EC 1.3.8.7). Catalysed by acyl-CoA dehydrogenase: FGU64_17210, FGU64_18605.
(10) 2-trans-Dodecenoyl-CoA <=> (S)-3-Hydroxydodecanoyl-CoA. (S)-3-Hydroxydodecanoyl-CoA <=> 2-trans-Dodecenoyl-CoA + H2O (R04170, EC 4.2.1.17). Catalysed by enoyl-CoA hydratase: FGU64_21990; 3-hydroxyacyl-CoA dehydrogenase / enoyl-CoA hydratase / 3-hydroxybutyryl-CoA epimerase: FGU64_20630.
(11) (S)-3-Hydroxydodecanoyl-CoA <=> 3-Oxododecanoyl-CoA. (S)-3-Hydroxydodecanoyl-CoA + NAD+ <=> 3-Oxododecanoyl-CoA + NADH + H+ (R04741, EC 1.1.1.35). Catalysed by 3-hydroxyacyl-CoA dehydrogenase / enoyl-CoA hydratase / 3-hydroxybutyryl-CoA epimerase: FGU64_20630.
(12) 3-Oxododecanoyl-CoA <=> Decanoyl-CoA + Acetyl-CoA. Reaction R04742.
(13) Decanoyl-CoA <=> trans-Dec-2-enoyl-CoA. Decanoyl-CoA + FAD <=> trans-Dec-2-enoyl-CoA + FADH2 (R04754, EC 1.3.8.7). Catalysed by acyl-CoA dehydrogenase: FGU64_17210, FGU64_18605.
